A KEGG organism pathway
Organism: Labrenzia sp. VG12 (Prokaryotes > Bacteria > Alphaproteobacteria > Labrenzia)
Genes are placed on KEGG's reference pathway by orthology. The organism may not use every step.

Reaction sequence 1 (genes listed for only part of it):
(1) D-Erythrose 4-phosphate <=> 4-Phospho-D-erythronate. Reaction R01825. No gene is listed for this step.
(2) 4-Phospho-D-erythronate <=> 2-Oxo-3-hydroxy-4-phosphobutanoate. Reaction R04210. No gene is listed for this step.
(3) 2-Oxo-3-hydroxy-4-phosphobutanoate <=> O-Phospho-4-hydroxy-L-threonine. O-Phospho-4-hydroxy-L-threonine + 2-Oxoglutarate <=> 2-Oxo-3-hydroxy-4-phosphobutanoate + L-Glutamate (R05085, EC 2.6.1.52). Catalysed by phosphoserine aminotransferase: CHH27_15810.
(4) O-Phospho-4-hydroxy-L-threonine => 2-Amino-3-oxo-4-phosphonooxybutyrate. O-Phospho-4-hydroxy-L-threonine + NAD+ <=> 2-Amino-3-oxo-4-phosphonooxybutyrate + NADH + H+ (R05681, EC 1.1.1.262). Catalysed by 4-hydroxythreonine-4-phosphate dehydrogenase: pdxA (CHH27_10810), CHH27_03140.
(5) 2-Amino-3-oxo-4-phosphonooxybutyrate => 3-Amino-2-oxopropyl phosphate. 2-Amino-3-oxo-4-phosphonooxybutyrate <=> 3-Amino-2-oxopropyl phosphate + CO2 (R07406, EC 1.1.1.262). Catalysed by 4-hydroxythreonine-4-phosphate dehydrogenase: pdxA, CHH27_03140.
(6) 3-Amino-2-oxopropyl phosphate => Pyridoxine phosphate. 3-Amino-2-oxopropyl phosphate + 1-Deoxy-D-xylulose 5-phosphate <=> Pyridoxine phosphate + Orthophosphate + 2 H2O (R05838, EC 2.6.99.2). Catalysed by pyridoxine 5-phosphate synthase: CHH27_10890.
(7) Pyridoxine phosphate => Pyridoxal phosphate. Pyridoxine phosphate + Oxygen <=> Hydrogen peroxide + Pyridoxal phosphate (R00278, EC 1.4.3.5). Catalysed by pyridoxamine 5'-phosphate oxidase: pdxH (CHH27_26590).

Further reactions:
* O-Phospho-4-hydroxy-L-threonine => 4-Hydroxy-L-threonine. O-Phospho-4-hydroxy-L-threonine + H2O <=> 4-Hydroxy-L-threonine + Orthophosphate (R05086, EC 4.2.3.1). Catalysed by threonine synthase: CHH27_25665.
* Pyridoxal => Pyridoxal phosphate. ATP + Pyridoxal <=> ADP + Pyridoxal phosphate (R00174, EC 2.7.1.35). Catalysed by pyridoxine kinase: CHH27_18145.
* Pyridoxine <=> Pyridoxal. Pyridoxine + Oxygen <=> Pyridoxal + Hydrogen peroxide (R01711, EC 1.4.3.5). Catalysed by pyridoxamine 5'-phosphate oxidase: pdxH.
* Pyridoxine => Pyridoxine phosphate. ATP + Pyridoxine <=> ADP + Pyridoxine phosphate (R01909, EC 2.7.1.35). Catalysed by pyridoxine kinase: CHH27_18145.
* Pyridoxamine phosphate => Pyridoxal phosphate. Pyridoxamine phosphate + H2O + Oxygen <=> Pyridoxal phosphate + Ammonia + Hydrogen peroxide (R00277, EC 1.4.3.5). Catalysed by pyridoxamine 5'-phosphate oxidase: pdxH.
* Pyridoxamine <=> Pyridoxal. Pyridoxamine + H2O + Oxygen <=> Pyridoxal + Ammonia + Hydrogen peroxide (R01710, EC 1.4.3.5). Catalysed by pyridoxamine 5'-phosphate oxidase: pdxH.
* Pyridoxamine => Pyridoxamine phosphate. ATP + Pyridoxamine <=> ADP + Pyridoxamine phosphate (R02493, EC 2.7.1.35). Catalysed by pyridoxine kinase: CHH27_18145.

The pathway described above: Vitamin B6 metabolism - Labrenzia sp. VG12
KEGG pathway labr00750
Class: Metabolism > Metabolism of cofactors and vitamins
